Cardiolipin Biosynthesis CL(22:5(7Z,10Z,13Z,16Z,19Z)/18:0/22:5(7Z,10Z,13Z,16Z,19Z)/20:4(5Z,8Z,11Z,14Z)) (SMP0080267, PW081283)

Organism: Bos taurus
Category: Metabolic

Summary
Cardiolipin (CL) is an important component of the inner mitochondrial membrane where it constitutes about 20% of the total lipid composition. It is essential for the optimal function of numerous enzymes that are involved in mitochondrial energy metabolism. (Wikipedia) Cardiolipin biosynthesis occurs mainly in the mitochondria, but there also exists an alternative synthesis route for CDP-diacylglycerol that takes place in the endoplasmic reticulum. This second route may supplement this pathway. All membrane-localized enzymes are coloured dark green in the image. First, dihydroxyacetone phosphate (or glycerone phosphate) from glycolysis is used by the cytosolic enzyme glycerol-3-phosphate dehydrogenase [NAD(+)] to synthesize sn-glycerol 3-phosphate. Second, the mitochondrial outer membrane enzyme glycerol-3-phosphate acyltransferase esterifies an acyl-group to the sn-1 position of sn-glycerol 3-phosphate to form 1-acyl-sn-glycerol 3-phosphate (lysophosphatidic acid or LPA). Third, the enzyme 1-acyl-sn-glycerol-3-phosphate acyltransferase converts LPA into phosphatidic acid (PA or 1,2-diacyl-sn-glycerol 3-phosphate) by esterifying an acyl-group to the sn-2 position of the glycerol backbone. PA is then transferred to the inner mitochondrial membrane to continue cardiolipin synthesis. Fourth, magnesium-dependent phosphatidate cytidylyltransferase catalyzes the conversion of PA into CDP-diacylglycerol. Fifth, CDP-diacylglycerol--glycerol-3-phosphate 3-phosphatidyltransferase synthesizes phosphatidylglycerophosphate (PGP). Sixth, phosphatidylglycerophosphatase and protein-tyrosine phosphatase dephosphorylates PGP to form phosphatidylglycerol (PG). Last, cardiolipin synthase catalyzes the synthesis of cardiolipin by transferring a phosphatidyl group from a second CDP-diacylglycerol to PG. It requires a divalent metal cation cofactor.

Steps
1. NADH + Dihydroxyacetone phosphate + Hydrogen Ion => NAD + Glycerol 3-phosphate; catalyst: Glycerol-3-phosphate dehydrogenase [NAD(+)], cytoplasmic (GPD1)
2. Clupanodonoyl-CoA + Glycerol 3-phosphate => Coenzyme A + LPA(22:5(7Z,10Z,13Z,16Z,19Z)/0:0); catalyst: Dihydroxyacetone phosphate acyltransferase (GNPAT)
3. Stearoyl-CoA + LPA(22:5(7Z,10Z,13Z,16Z,19Z)/0:0) => Coenzyme A + PA(22:5(7Z,10Z,13Z,16Z,19Z)/18:0); catalyst: 1-acyl-sn-glycerol-3-phosphate acyltransferase delta (AGPAT4)
4. Transport: PA(22:5(7Z,10Z,13Z,16Z,19Z)/18:0) [Mitochondrial Outer Membrane] => PA(22:5(7Z,10Z,13Z,16Z,19Z)/18:0) [Mitochondrial Inner Membrane]
5. Cytidine triphosphate + PA(22:5(7Z,10Z,13Z,16Z,19Z)/18:0) => CDP-DG(22:5(7Z,10Z,13Z,16Z,19Z)/18:0) + Pyrophosphate; catalyst: Phosphatidate cytidylyltransferase 2 (CDS2); EC 2.7.7.41
6. CDP-DG(22:5(7Z,10Z,13Z,16Z,19Z)/18:0) + Glycerol 3-phosphate => PGP(22:5(7Z,10Z,13Z,16Z,19Z)/18:0) + Cytidine monophosphate; catalyst: CDP-diacylglycerol--glycerol-3-phosphate 3-phosphatidyltransferase, mitochondrial (PGS1); EC 2.7.8.5
7. PGP(22:5(7Z,10Z,13Z,16Z,19Z)/18:0) + Water => PG(22:5(7Z,10Z,13Z,16Z,19Z)/18:0) + Phosphate; catalyst: Protein tyrosine phosphatase, mitochondrial 1 (PTPMT1)
8. PG(22:5(7Z,10Z,13Z,16Z,19Z)/18:0) + CDP-DG(22:5(7Z,10Z,13Z,16Z,19Z)/20:4(5Z,8Z,11Z,14Z)) => Cytidine monophosphate + CL(22:5(7Z,10Z,13Z,16Z,19Z)/18:0/22:5(7Z,10Z,13Z,16Z,19Z)/20:4(5Z,8Z,11Z,14Z)); catalyst: CRLS1 protein (CRLS1)

Linked pathways
Glycolysis via Dihydroxyacetone phosphate

Proteins
Glycerol-3-phosphate dehydrogenase [NAD(+)], cytoplasmic (GPD1, Q5EA88); Phosphatidate cytidylyltransferase 2 (CDS2, A0JNC1); Dihydroxyacetone phosphate acyltransferase (GNPAT, A4IF87); CDP-diacylglycerol--glycerol-3-phosphate 3-phosphatidyltransferase, mitochondrial (PGS1, Q2KJ28); CRLS1 protein (CRLS1, A5PJS7); Protein tyrosine phosphatase, mitochondrial 1 (PTPMT1, Q2NKZ7); 1-acyl-sn-glycerol-3-phosphate acyltransferase delta (AGPAT4, Q5E9R2)

Metabolites
CDP-DG(22:5(7Z,10Z,13Z,16Z,19Z)/18:0); CDP-DG(22:5(7Z,10Z,13Z,16Z,19Z)/20:4(5Z,8Z,11Z,14Z)); CL(22:5(7Z,10Z,13Z,16Z,19Z)/18:0/22:5(7Z,10Z,13Z,16Z,19Z)/20:4(5Z,8Z,11Z,14Z)); Clupanodonoyl-CoA; Coenzyme A; Cytidine monophosphate; Cytidine triphosphate; Dihydroxyacetone phosphate; Glycerol 3-phosphate; Hydrogen Ion; LPA(22:5(7Z,10Z,13Z,16Z,19Z)/0:0); NAD; NADH; PA(22:5(7Z,10Z,13Z,16Z,19Z)/18:0); PG(22:5(7Z,10Z,13Z,16Z,19Z)/18:0); PGP(22:5(7Z,10Z,13Z,16Z,19Z)/18:0); Phosphate; Pyrophosphate; Stearoyl-CoA; Water